Path2Models BMID000000142453: Glucosinolate biosynthesis
Organism: Alteromonas macleodii (strain Black Sea 11)
3 reactions and 3 genes.
The model assigns no subsystems; reactions are grouped by the KEGG pathway of their KEGG reaction, so a group may be only a fragment of its pathway. Arrows are two-way because the pipeline did not curate directions.

reaction | equation | compartment | EC | gene rule | PMID
MNXR32586_i: L-Valine:2-oxoglutarate aminotransferase | 3-methyl-2-oxobutanoate + L-glutamate <-> L-valine zwitterion + 2-oxoglutarate | intracellular | 2.6.1.42, 2.6.1.6 | AMBLS11_01690 or AMBLS11_05270 or AMBLS11_10550 | -
MNXR31743_i: L-Isoleucine:2-oxoglutarate aminotransferase | 2-oxoglutarate + L-isoleucine zwitterion <-> (S)-3-methyl-2-oxovalerate + L-glutamate | intracellular | 2.6.1.42, 2.6.1.67 | AMBLS11_01690 or AMBLS11_05270 | -
MNXR31792_i: L-Leucine:2-oxoglutarate aminotransferase | 4-methyl-2-oxopentanoate + L-glutamate <-> L-leucine zwitterion + 2-oxoglutarate | intracellular | 2.6.1.42, 2.6.1.6, 2.6.1.67 | AMBLS11_01690 or AMBLS11_05270 | -

Genes: AMBLS11_01690, AMBLS11_05270, AMBLS11_10550